Rectum.out.p_ctg.gfa.seq.fa.len.circular.fa.090 (ParkinsonLab/ChickenGIT_modeling): p-cymene degradation to p-cumate
Organism: an organism or community that the file does not name
5 reactions and 2 genes.

reaction | equation | compartment | EC | gene rule | PMID
Benzaldehyde:NAD+ oxidoreductase | H2O + NAD + Benzaldehyde <=> 2 H+ + NADH + Benzoate | cytosol | 1.2.1.28 | Rectum_out_p_ctg_gfa_seq_fa_len_circular_923390_924817 | -
Gentisate aldehyde:NAD+ oxidoreductase | H2O + NAD + Gentisate aldehyde <=> 2 H+ + NADH + Gentisate | cytosol | 1.2.1.29 | Rectum_out_p_ctg_gfa_seq_fa_len_circular_923390_924805 | -
4-Hydroxyphenylacetaldehyde:NAD+ oxidoreductase | H2O + NAD + 4-Hydroxyphenylacetaldehyde <=> 2 H+ + NADH + 4-Hydroxyphenylacetate | cytosol | 1.2.1.53 | Rectum_out_p_ctg_gfa_seq_fa_len_circular_923390_924817 | -
3,4-Dihydroxyphenylacetaldehyde:NAD+ oxidoreductase | H2O + NAD + Protocatechuatealdehyde <=> 2 H+ + NADH + Homoprotocatechuate | cytosol | 1.2.1.3, 1.1.1.70 | Rectum_out_p_ctg_gfa_seq_fa_len_circular_923390_924805 | -
p-cumic aldehyde:NAD+ oxidoreductase | H2O + NAD + Cuminaldehyde <=> 2 H+ + NADH + p-Cumate | cytosol | 1.2.1.29 | Rectum_out_p_ctg_gfa_seq_fa_len_circular_923390_924805 | -

Genes: Rectum_out_p_ctg_gfa_seq_fa_len_circular_923390_924817, Rectum_out_p_ctg_gfa_seq_fa_len_circular_923390_924805